output_orthofinder_from_IAI1 (PaulineGHG/aucomana): L-serine biosynthesis I
Organism: an organism or community that the file does not name
3 reactions and 3 genes.

- 3-phospho-D-glycerate + NAD+ <=> H+ + 3-phosphooxypyruvate + NADH in the cytosol. D-3-phosphoglycerate dehydrogenase, encoded by LF82_2115.
- O-phospho-L-serine + 2-oxoglutarate <=> L-glutamate + 3-phosphooxypyruvate in the cytosol. 3-phosphoserine/phosphohydroxythreonine aminotransferase, encoded by LF82_2117.
- O-phospho-L-serine + H2O => L-serine + phosphate in the cytosol. 3-phosphoserine phosphatase, encoded by LF82_2116.